Glycolysis / Gluconeogenesis in Ralstonia pickettii (strain 12D)
Subsystem of Path2Models BMID000000141290, a genome-scale metabolic model of Ralstonia pickettii (strain 12D). It holds 41 reactions and 77 genes.
The model assigns no subsystems; reactions are grouped by the KEGG pathway of their KEGG reaction, so a group may be only a fragment of its pathway. Arrows are two-way because the pipeline did not curate directions.

1. D-fructose-1,6-bisphosphate D-glyceraldehyde-3-phosphate-lyase (glycerone-phosphate-forming) (MNXR2184_i), EC 4.1.2.13
   D-fructofuranose 1,6-bisphosphate(4-) <=> D-glyceraldehyde 3-phosphate + glycerone phosphate  (intracellular)
   Genes: Rpic12D_0480 or MetaCyc_GH9Y_3472_MONOMER or MetaCyc_GH9Y_483_MONOMER

2. D-glyceraldehyde-3-phosphate:NAD+ oxidoreductase (phosphorylating) (MNXR2549_i), EC 1.2.1.12, 1.2.1.13, 1.2.1.59
   H(+) + NADH(2-) + 3-phosphonato-D-glyceroyl phosphate(4-) <=> D-glyceraldehyde 3-phosphate + NAD(+) + phosphate  (intracellular)
   Genes: Rpic12D_2578 or MetaCyc_GH9Y_2619_MONOMER

3. D-glyceraldehyde-3-phosphate aldose-ketose-isomerase (MNXR5115_i), EC 5.3.1.1
   glycerone phosphate <=> D-glyceraldehyde 3-phosphate  (intracellular)
   Genes: Rpic12D_1893 or MetaCyc_GH9Y_1927_MONOMER

4. D-glyceraldehyde-3-phosphate:NADP+ oxidoreductase (phosphorylating) (MNXR2550_i), EC 1.2.1.13, 1.2.1.59
   H(+) + 3-phosphonato-D-glyceroyl phosphate(4-) + NADPH <=> NADP(+) + D-glyceraldehyde 3-phosphate + phosphate  (intracellular)
   Genes: Rpic12D_2578

5. D-glyceraldehyde-3-phosphate:ferredoxin oxidoreductase (MNXR8399_i), EC 1.2.7.5, 1.2.7.6
   2 H(+) + 3-phospho-D-glycerate + 2 reduced ferredoxin <=> 2 oxidized ferredoxin + H2O + D-glyceraldehyde 3-phosphate  (intracellular)

6. pyruvate:ferredoxin 2-oxidoreductase (CoA-acetylating) (MNXR56605_i), EC 1.2.7.-, 1.2.7.1
   H(+) + CO(2) + reduced ferredoxin + acetyl-CoA(4-) <=> CoA + oxidized ferredoxin + pyruvate  (intracellular)
   Genes: Rpic12D_1192 or Rpic12D_1616 or Rpic12D_1618 or Rpic12D_1619 or Rpic12D_3569 or Rpic12D_3570 or Rpic12D_3571

7. pyruvate:thiamin diphosphate acetaldehydetransferase (decarboxylating) (MNXR59103_i), EC 1.2.4.1, 2.2.1.6, 4.1.1.1
   H(+) + H(+) + pyruvate + Thiamine diphosphate <=> CO(2) + 2-Hydroxyethyl-ThPP  (intracellular)
   Genes: Rpic12D_1619 or Rpic12D_3569 or Rpic12D_3570 or Rpic12D_1291 or Rpic12D_1904 or Rpic12D_1905 or Rpic12D_1192 or Rpic12D_1616 or Rpic12D_1618 or Rpic12D_3571 or MetaCyc_GH9Y_1646_MONOMER or MetaCyc_GH9Y_3631_MONOMER

8. R03270 (MNXR59470_i), EC 1.2.4.1
   H(+) + [Dihydrolipoyllysine-residue acetyltransferase] S-acetyldihydrolipoyllysine + Thiamine diphosphate <=> 2-Hydroxyethyl-ThPP + Enzyme N6-(lipoyl)lysine  (intracellular)
   Genes: Rpic12D_1619 or Rpic12D_3569 or Rpic12D_3570 or Rpic12D_1192 or Rpic12D_1616 or Rpic12D_1618 or Rpic12D_3571

9. enzyme N6-(dihydrolipoyl)lysine:NAD+ oxidoreductase (MNXR60456_i), EC 1.8.1.4
   H(+) + NADH(2-) + Enzyme N6-(lipoyl)lysine <=> dihydrolipoylprotein + NAD(+)  (intracellular)
   Genes: Rpic12D_1192 or Rpic12D_1616 or Rpic12D_1190 or Rpic12D_1191 or Rpic12D_1618 or Rpic12D_1619 or Rpic12D_3569 or Rpic12D_3570 or Rpic12D_3571

10. acetyl-CoA:enzyme N6-(dihydrolipoyl)lysine S-acetyltransferase (MNXR15075_i), EC 2.3.1.12
   dihydrolipoylprotein + acetyl-CoA(4-) <=> CoA + [Dihydrolipoyllysine-residue acetyltransferase] S-acetyldihydrolipoyllysine  (intracellular)
   Genes: Rpic12D_1618 or Rpic12D_3571 or Rpic12D_1192 or Rpic12D_1616 or Rpic12D_1619 or Rpic12D_3569 or Rpic12D_3570

11. Acetaldehyde:NAD+ oxidoreductase (MNXR657_i), EC 1.17.1.4, 1.2.1.18, 1.2.1.19, 1.2.1.21, 1.2.1.22, 1.2.1.24, 1.2.1.28, 1.2.1.3, 1.2.1.31, 1.2.1.32, 1.2.1.36, 1.2.1.39, 1.2.1.41, 1.2.1.46, 1.2.1.47, 1.2.1.48, 1.2.1.5, 1.2.1.69, 1.2.1.8, 1.5.1.12
   H2O + acetaldehyde + NAD(+) <=> 2 H(+) + NADH(2-) + acetate  (intracellular)
   Genes: Rpic12D_1033 or Rpic12D_2104 or Rpic12D_2161 or MetaCyc_GH9Y_4772_MONOMER or MetaCyc_GH9Y_3604_MONOMER or MetaCyc_GH9Y_4523_MONOMER or MetaCyc_GH9Y_4648_MONOMER or MetaCyc_GH9Y_4703_MONOMER or MetaCyc_GH9Y_1045_MONOMER or MetaCyc_GH9Y_1425_MONOMER or MetaCyc_GH9Y_2035_MONOMER or MetaCyc_GH9Y_2142_MONOMER or MetaCyc_GH9Y_2200_MONOMER

12. Acetate:CoA ligase (AMP-forming) (MNXR453_i), EC 6.2.1.1
   diphosphate(3-) + AMP + acetyl-CoA(4-) <=> CoA + acetate + ATP  (intracellular)
   Genes: Rpic12D_1775 or Rpic12D_3568 or Rpic12D_4087 or Rpic12D_4255 or MetaCyc_GH9Y_3630_MONOMER or MetaCyc_GH9Y_1808_MONOMER

13. Acetaldehyde:NADP+ oxidoreductase (MNXR658_i), EC 1.2.1.3, 1.2.1.4, 1.2.1.5
   H2O + NADP(+) + acetaldehyde <=> 2 H(+) + acetate + NADPH  (intracellular)
   Genes: Rpic12D_1033 or Rpic12D_2104 or Rpic12D_2161 or MetaCyc_GH9Y_3604_MONOMER

14. Acetate:CoA ligase (ADP-forming) (MNXR9724_i), EC 6.2.1.13
   CoA + acetate + ATP <=> acetyl-CoA(4-) + ADP + phosphate  (intracellular)
   Genes: Rpic12D_1775 or Rpic12D_3568 or Rpic12D_4087 or Rpic12D_4255 or MetaCyc_GH9Y_3630_MONOMER or MetaCyc_GH9Y_1808_MONOMER

15. ethanol:NAD+ oxidoreductase (MNXR648_i), EC 1.1.1.1, 1.1.1.6, 1.1.1.71, 1.1.1.78
   H(+) + NADH(2-) + acetaldehyde <=> ethanol + NAD(+)  (intracellular)
   Genes: Rpic12D_0522 or Rpic12D_4570 or Rpic12D_2100 or MetaCyc_GH9Y_525_MONOMER

16. ethanol:cytochrome c oxidoreductase (MNXR59803_i), EC 1.1.2.8
   2 H(+) + 2 ferrocytochrome c + acetaldehyde <=> 2 ferricytochrome c + ethanol  (intracellular)
   Genes: Rpic12D_2100 or Rpic12D_0522 or Rpic12D_4570

17. Ethanol:NADP+ oxidoreductase (MNXR649_i), EC 1.1.1.1, 1.1.1.184, 1.1.1.191, 1.1.1.2, 1.1.1.21, 1.1.1.215, 1.1.1.263, 1.1.1.265, 1.1.1.283, 1.1.1.71, 1.1.1.72, 1.1.1.79, 1.1.1.91
   H(+) + NADPH + acetaldehyde <=> ethanol + NADP(+)  (intracellular)
   Genes: Rpic12D_0522 or Rpic12D_2100 or Rpic12D_4570

18. ethanol:cytochrome c oxidoreductase (MNXR61040_i), EC 1.1.2.7
   2 H(+) + 2 a reduced cytochrome cL + acetaldehyde <=> ethanol + 2 Cytochrome cL  (intracellular)
   Genes: Rpic12D_0522 or Rpic12D_2100 or Rpic12D_4570

19. (S)-Lactate:NAD+ oxidoreductase (MNXR3215_i), EC 1.1.1.27
   H(+) + NADH(2-) + pyruvate <=> (S)-lactate + NAD(+)  (intracellular)

20. GTP:oxaloacetate carboxy-lyase (adding GTP;phosphoenolpyruvate-forming) (MNXR55831_i), EC 4.1.1.32
   H(+) + oxaloacetate + GTP <=> CO(2) + GDP(2-) + phosphoenolpyruvate  (intracellular)
   Genes: Rpic12D_3416 or Rpic12D_2167 or MetaCyc_GH9Y_3477_MONOMER

21. ITP:oxaloacetate carboxy-lyase (adding ITP; phosphoenolpyruvate-forming) (MNXR57656_i), EC 4.1.1.32, 4.1.1.49
   H(+) + CO(2) + phosphoenolpyruvate + IDP <=> ITP(3-) + oxaloacetate  (intracellular)
   Genes: Rpic12D_3416 or Rpic12D_2167

22. ATP:oxaloacetate carboxy-lyase (transphosphorylating;phosphoenolpyruvate-forming) (MNXR4383_i), EC 4.1.1.49
   CO(2) + ADP + phosphoenolpyruvate <=> ATP + oxaloacetate  (intracellular)
   Genes: Rpic12D_2167 or Rpic12D_3416

23. ATP:pyruvate 2-O-phosphotransferase (MNXR4545_i), EC 2.7.1.40
   pyruvate + ATP <=> H(+) + ADP + phosphoenolpyruvate  (intracellular)
   Genes: Rpic12D_0479 or Rpic12D_3155 or Rpic12D_1147 or Rpic12D_1362 or Rpic12D_3918 or Rpic12D_4522 or MetaCyc_GH9Y_482_MONOMER or MetaCyc_GH9Y_3215_MONOMER

24. 2-phospho-D-glycerate hydro-lyase (phosphoenolpyruvate-forming) (MNXR1898_i), EC 4.2.1.11
   H2O + phosphoenolpyruvate <=> 2-phospho-D-glycerate  (intracellular)
   Genes: Rpic12D_1068 or MetaCyc_GH9Y_1083_MONOMER

25. 2-Phospho-D-glycerate 2,3-phosphomutase (MNXR4195_i), EC 5.4.2.1, 5.4.2.4
   3-phospho-D-glycerate <=> 2-phospho-D-glycerate  (intracellular)
   Genes: Rpic12D_0228 or Rpic12D_0389 or Rpic12D_1846 or MetaCyc_GH9Y_3698_MONOMER or MetaCyc_GH9Y_391_MONOMER or MetaCyc_GH9Y_1879_MONOMER or MetaCyc_GH9Y_228_MONOMER

26. ATP:D-fructose-6-phosphate 1-phosphotransferase (MNXR39694_i), EC 2.7.1.11
   H(+) + D-fructofuranose 1,6-bisphosphate(4-) + ADP <=> ATP + beta-D-fructofuranose 6-phosphate(2-)  (intracellular)
   Genes: Rpic12D_4520 or Rpic12D_1943 or MetaCyc_GH9Y_4583_MONOMER

27. D-Fructose-1,6-bisphosphate 1-phosphohydrolase (MNXR39683_i), EC 3.1.3.11
   H2O + D-fructofuranose 1,6-bisphosphate(4-) <=> beta-D-fructofuranose 6-phosphate(2-) + phosphate  (intracellular)
   Genes: Rpic12D_1943 or Rpic12D_4520 or MetaCyc_GH9Y_1977_MONOMER

28. alpha-D-Glucose 6-phosphate ketol-isomerase (MNXR35757_i), EC 5.3.1.9
   beta-D-fructofuranose 6-phosphate(2-) <=> alpha-D-glucose 6-phosphate(2-)  (intracellular)
   Genes: Rpic12D_1528 or MetaCyc_GH9Y_1550_MONOMER

29. alpha-D-Glucose 1-phosphate 1,6-phosphomutase (MNXR34277_i), EC 5.4.2.10, 5.4.2.2, 5.4.2.5, 5.4.2.6, 5.4.2.8
   alpha-D-glucose 6-phosphate(2-) <=> alpha-D-glucose 1-phosphate(2-)  (intracellular)
   Genes: Rpic12D_0600 or MetaCyc_GH9Y_603_MONOMER

30. alpha-D-Glucose 6-phosphate ketol-isomerase (MNXR6501_i), EC 5.1.3.15, 5.3.1.9
   alpha-D-glucose 6-phosphate(2-) <=> beta-D-glucose 6-phosphate(2-)  (intracellular)
   Genes: Rpic12D_1528

31. D-glucose-6-phosphate aldose-ketose-isomerase (MNXR31472_i), EC 5.3.1.9
   beta-D-fructofuranose 6-phosphate(2-) <=> beta-D-glucose 6-phosphate(2-)  (intracellular)
   Genes: Rpic12D_1528 or MetaCyc_GH9Y_1550_MONOMER

32. ATP:beta-D-glucose 6-phosphotransferase (MNXR5673_i), EC 2.7.1.1, 2.7.1.2
   H(+) + beta-D-glucose 6-phosphate(2-) + ADP <=> beta-D-glucose + ATP  (intracellular)
   Genes: Rpic12D_3788 or MetaCyc_GH9Y_3850_MONOMER

33. D-glucose 1-epimerase (MNXR6549_i), EC 5.1.3.3
   beta-D-glucose <=> alpha-D-glucose  (intracellular)
   Genes: Rpic12D_4184

34. ATP:alpha-D-glucose 6-phosphotransferase (MNXR14890_i), EC 2.7.1.1, 2.7.1.2
   H(+) + alpha-D-glucose 6-phosphate(2-) + ADP <=> ATP + alpha-D-glucose  (intracellular)
   Genes: Rpic12D_3788

35. alpha-D-Glucose 6-phosphate phosphohydrolase (MNXR14892_i), EC 3.1.3.9
   H2O + alpha-D-glucose 6-phosphate(2-) <=> phosphate + alpha-D-glucose  (intracellular)
   Genes: Rpic12D_3788

36. Polyphosphate:D-glucose 6-phosphotransferase (MNXR14977_i), EC 2.7.1.63
   an oligophosphate + alpha-D-glucose <=> an oligophosphate + alpha-D-glucose 6-phosphate(2-)  (intracellular)
   Genes: Rpic12D_3788

37. Polyphosphate:D-glucose 6-phosphotransferase (MNXR14975_i), EC 2.7.1.63
   beta-D-glucose + an oligophosphate <=> an oligophosphate + beta-D-glucose 6-phosphate(2-)  (intracellular)
   Genes: Rpic12D_3788

38. ADP:D-glucose 6-phosphotransferase (MNXR18585_i), EC 2.7.1.147
   H(+) + AMP + beta-D-glucose 6-phosphate(2-) <=> beta-D-glucose + ADP  (intracellular)
   Genes: Rpic12D_3788

39. ADP:D-glucose 6-phosphotransferase (MNXR18584_i), EC 2.7.1.147
   H(+) + AMP + alpha-D-glucose 6-phosphate(2-) <=> ADP + alpha-D-glucose  (intracellular)
   Genes: Rpic12D_3788

40. ADP:D-fructose-6-phosphate 1-phosphotransferase (MNXR39702_i), EC 2.7.1.146
   H(+) + AMP + D-fructofuranose 1,6-bisphosphate(4-) <=> ADP + beta-D-fructofuranose 6-phosphate(2-)  (intracellular)
   Genes: Rpic12D_1943 or Rpic12D_4520

41. ATP:3-phospho-D-glycerate 1-phosphotransferase (MNXR4189_i), EC 2.7.2.3
   3-phosphonato-D-glyceroyl phosphate(4-) + ADP <=> 3-phospho-D-glycerate + ATP  (intracellular)
   Genes: Rpic12D_0478 or MetaCyc_GH9Y_481_MONOMER

Genes: Rpic12D_0480, MetaCyc_GH9Y_3472_MONOMER, MetaCyc_GH9Y_483_MONOMER, Rpic12D_1033, Rpic12D_2104, Rpic12D_2161, MetaCyc_GH9Y_4772_MONOMER, MetaCyc_GH9Y_3604_MONOMER, MetaCyc_GH9Y_4523_MONOMER, MetaCyc_GH9Y_4648_MONOMER, MetaCyc_GH9Y_4703_MONOMER, MetaCyc_GH9Y_1045_MONOMER, MetaCyc_GH9Y_1425_MONOMER, MetaCyc_GH9Y_2035_MONOMER, MetaCyc_GH9Y_2142_MONOMER, MetaCyc_GH9Y_2200_MONOMER, Rpic12D_0522, Rpic12D_4570, Rpic12D_2100, MetaCyc_GH9Y_525_MONOMER, Rpic12D_1619, Rpic12D_3569, Rpic12D_3570, Rpic12D_1291, Rpic12D_1904, Rpic12D_1905, Rpic12D_1192, Rpic12D_1616, Rpic12D_1618, Rpic12D_3571, MetaCyc_GH9Y_1646_MONOMER, MetaCyc_GH9Y_3631_MONOMER, Rpic12D_0479, Rpic12D_3155, Rpic12D_1147, Rpic12D_1362, Rpic12D_3918, Rpic12D_4522, MetaCyc_GH9Y_482_MONOMER, MetaCyc_GH9Y_3215_MONOMER, Rpic12D_1068, MetaCyc_GH9Y_1083_MONOMER, Rpic12D_0228, Rpic12D_0389, Rpic12D_1846, MetaCyc_GH9Y_3698_MONOMER, MetaCyc_GH9Y_391_MONOMER, MetaCyc_GH9Y_1879_MONOMER, MetaCyc_GH9Y_228_MONOMER, Rpic12D_2578, MetaCyc_GH9Y_2619_MONOMER, Rpic12D_1893, MetaCyc_GH9Y_1927_MONOMER, Rpic12D_4520, Rpic12D_1943, MetaCyc_GH9Y_4583_MONOMER, MetaCyc_GH9Y_1977_MONOMER, Rpic12D_1528, MetaCyc_GH9Y_1550_MONOMER, Rpic12D_0600, MetaCyc_GH9Y_603_MONOMER, Rpic12D_3788, MetaCyc_GH9Y_3850_MONOMER, Rpic12D_4184, Rpic12D_1190, Rpic12D_1191, Rpic12D_0478, MetaCyc_GH9Y_481_MONOMER, Rpic12D_3416, Rpic12D_2167, MetaCyc_GH9Y_3477_MONOMER, Rpic12D_1775, Rpic12D_3568, Rpic12D_4087, Rpic12D_4255, MetaCyc_GH9Y_3630_MONOMER, MetaCyc_GH9Y_1808_MONOMER